Thiamine metabolism in Bifidobacterium dentium ATCC 27678
Subsystem of AGORA 1.03 Bifidobacterium dentium ATCC 27678, a genome-scale metabolic model of Bifidobacterium dentium ATCC 27678. It holds 8 reactions and 8 genes.

1. 4-amino-5-hydroxymethyl-2-methylpyrimidine synthetase (AHMMPS)
   5-amino-1-(5-phospho-D-ribosyl)imidazole + Water => 4-Amino-5-hydroxymethyl-2-methylpyrimidine + glycolaldehyde + 0.5 O2 + hydrogenphosphate  (cytosol)
   Genes: 6666666.58910.peg.1375

2. hydroxymethylpyrimidine kinase (ATP) (HMPK1), EC 2.7.1.49
   4-Amino-5-hydroxymethyl-2-methylpyrimidine + ATP => 4-Amino-2-methyl-5-phosphomethylpyrimidine + ADP + proton  (cytosol)
   Genes: 6666666.58910.peg.1374

3. phosphomethylpyrimidine kinase (PMPK), EC 2.7.4.7
   4-Amino-2-methyl-5-phosphomethylpyrimidine + ATP => 2-Methyl-4-amino-5-hydroxymethylpyrimidine diphosphate + ADP  (cytosol)
   Genes: 6666666.58910.peg.1374

4. thiamine-phosphate diphosphorylase (TMPPP), EC 2.5.1.3
   2-Methyl-4-amino-5-hydroxymethylpyrimidine diphosphate + 4-Methyl-5-(2-phosphoethyl)-thiazole + proton => Diphosphate + Thiamin monophosphate  (cytosol)
   Genes: 6666666.58910.peg.1375

5. 4-amino-2-methyl-5-phosphomethylpyrimidine synthetase (AMPMS2)
   5-amino-1-(5-phospho-D-ribosyl)imidazole + Water + Nicotinamide adenine dinucleotide => 4-Amino-2-methyl-5-phosphomethylpyrimidine + 2 Formate + 3 proton + Nicotinamide adenine dinucleotide - reduced  (cytosol)
   Genes: 6666666.58910.peg.1347

6. hydroxyethylthiazole kinase (HETZK), EC 2.7.1.50
   4-Methyl-5-(2-hydroxyethyl)-thiazole + ATP => 4-Methyl-5-(2-phosphoethyl)-thiazole + ADP + proton  (cytosol)
   Genes: 6666666.58910.peg.1376

7. thiazole phosphate synthesis (THZPSN)
   ATP + L-cysteine + 1-deoxy-D-xylulose 5-phosphate + L-tyrosine => 4-Hydroxy-benzyl alcohol + 4-Methyl-5-(2-phosphoethyl)-thiazole + L-alanine + AMP + carbon dioxide + Water + proton + Diphosphate  (cytosol)
   Genes: 6666666.58910.peg.585 and 6666666.58910.peg.586 and 6666666.58910.peg.584

8. Thiamin Pyrophosphokinase (Ec 2.7.6.2) (TMDPK)
   ATP + Thiamin => AMP + proton + Thiamine diphosphate  (cytosol)
   Genes: 6666666.58910.peg.1459